Oxidative phosphorylation - Listeria monocytogenes WSLC1001 (serotype 1/2a)
KEGG pathway lmow00190
Organism: Listeria monocytogenes WSLC1001 (serotype 1/2a) (Prokaryotes > Bacteria > Bacilli > Listeria)
The steps and any description are KEGG's general ones. This genome's genes are matched to them by orthology.
Class: Metabolism > Energy metabolism

Genes
  AX10_07335: NADH dehydrogenase [K03885; EC 1.6.5.9]
  AX10_06010: NADH dehydrogenase [K03885; EC 1.6.5.9]
  AX10_04525: protoheme IX farnesyltransferase [K02257; EC 2.5.1.141]
  AX10_04530: heme A synthase [K02259; EC 1.17.99.9]
  AX10_08555: quinol oxidase subunit 4 [K02829; EC 7.1.1.5]
  AX10_08550: cytochrome O ubiquinol oxidase [K02828; EC 7.1.1.5]
  AX10_08545: quinol oxidase subunit 1 [K02827; EC 7.1.1.5]
  AX10_08540: quinol oxidase subunit 2 [K02826; EC 7.1.1.5]
  AX10_07765: cytochrome D ubiquinol oxidase subunit I [K00425; EC 7.1.1.7]
  AX10_07760: cytochrome C nitrate reductase [K00426; EC 7.1.1.7]
  AX10_06725: F0F1 ATP synthase subunit alpha [K02111; EC 7.1.2.2, 7.2.2.1]
  AX10_08925: F0F1 ATP synthase subunit alpha [K02111; EC 7.1.2.2, 7.2.2.1]
  AX10_06715: F0F1 ATP synthase subunit beta [K02112; EC 7.1.2.2, 7.2.2.1]
  AX10_08935: F0F1 ATP synthase subunit beta [K02112; EC 7.1.2.2, 7.2.2.1]
  AX10_06720: F0F1 ATP synthase subunit gamma [K02115]
  AX10_08930: ATP synthase F1 subunit gamma [K02115]
  AX10_06730: F0F1 ATP synthase subunit delta [K02113]
  AX10_08920: ATP synthase F1 subunit delta [K02113]
  AX10_06710: F0F1 ATP synthase subunit epsilon [K02114]
  AX10_06745: ATP synthase subunit A [K02108]
  AX10_06735: F0F1 ATP synthase subunit B [K02109]
  AX10_06740: F0F1 ATP synthase subunit C [K02110]
  AX10_08915: F0F1 ATP synthase subunit C [K02110]
  AX10_10245: inorganic pyrophosphatase [K01507; EC 3.6.1.1]
  AX10_01320: pyrophosphatase [K15986; EC 3.6.1.1]
  AX10_06475: pyrophosphatase [K06019; EC 3.6.1.1]

Modules complete in this genome
  Cytochrome aa3-600 menaquinol oxidase (M00416)
  F-type ATPase, prokaryotes and chloroplasts (M00157)
